# Cardiolipin Biosynthesis CL(18:1(11Z)/18:2(9Z,12Z)/22:5(7Z,10Z,13Z,16Z,19Z)/22:5(7Z,10Z,13Z,16Z,19Z)) (SMP0070606, PW071622)

Organism: Mus musculus
Category: Metabolic

## Summary
Cardiolipin (CL) is an important component of the inner mitochondrial membrane where it constitutes about 20% of the total lipid composition. It is essential for the optimal function of numerous enzymes that are involved in mitochondrial energy metabolism (Wikipedia). Cardiolipin biosynthesis occurs mainly in the mitochondria, but there also exists an alternative synthesis route for CDP-diacylglycerol that takes place in the endoplasmic reticulum. This second route may supplement this pathway. All membrane-localized enzymes are coloured dark green in the image. First, dihydroxyacetone phosphate (or glycerone phosphate) from glycolysis is used by the cytosolic enzyme glycerol-3-phosphate dehydrogenase [NAD(+)] to synthesize sn-glycerol 3-phosphate. Second, the mitochondrial outer membrane enzyme glycerol-3-phosphate acyltransferase esterifies an acyl-group to the sn-1 position of sn-glycerol 3-phosphate to form 1-acyl-sn-glycerol 3-phosphate (lysophosphatidic acid or LPA). Third, the enzyme 1-acyl-sn-glycerol-3-phosphate acyltransferase converts LPA into phosphatidic acid (PA or 1,2-diacyl-sn-glycerol 3-phosphate) by esterifying an acyl-group to the sn-2 position of the glycerol backbone. PA is then transferred to the inner mitochondrial membrane to continue cardiolipin synthesis. Fourth, magnesium-dependent phosphatidate cytidylyltransferase catalyzes the conversion of PA into CDP-diacylglycerol. Fifth, CDP-diacylglycerol--glycerol-3-phosphate 3-phosphatidyltransferase synthesizes phosphatidylglycerophosphate (PGP). Sixth, phosphatidylglycerophosphatase and protein-tyrosine phosphatase dephosphorylates PGP to form phosphatidylglycerol (PG). Last, cardiolipin synthase catalyzes the synthesis of cardiolipin by transferring a phosphatidyl group from a second CDP-diacylglycerol to PG. It requires a divalent metal cation cofactor.

## Steps
1. NADH + Dihydroxyacetone phosphate + Hydrogen Ion => NAD + Glycerol 3-phosphate; enzyme: Glycerol-3-phosphate dehydrogenase [NAD(+)], cytoplasmic (Gpd1)
2. Glycerol 3-phosphate + cis-Vaccenoyl-CoA => Coenzyme A + LPA(18:1(11Z)/0:0); enzyme: Glycerol-3-phosphate acyltransferase 1, mitochondrial (Gpam)
3. Linoleoyl-CoA + LPA(18:1(11Z)/0:0) => Coenzyme A + PA(18:1(11Z)/18:2(9Z,12Z)); enzyme: 1-acyl-sn-glycerol-3-phosphate acyltransferase epsilon (Agpat5)
4. Transport: PA(18:1(11Z)/18:2(9Z,12Z)) [Mitochondrial Outer Membrane] => PA(18:1(11Z)/18:2(9Z,12Z)) [Mitochondrial Inner Membrane]
5. PA(18:1(11Z)/18:2(9Z,12Z)) + Cytidine triphosphate => CDP-DG(18:1(11Z)/18:2(9Z,12Z)) + Pyrophosphate; enzyme: Phosphatidate cytidylyltransferase 2 (Cds2); EC 2.7.7.41
6. CDP-DG(18:1(11Z)/18:2(9Z,12Z)) + Glycerol 3-phosphate => Cytidine monophosphate + PGP(18:1(11Z)/18:2(9Z,12Z)); enzyme: CDP-diacylglycerol--glycerol-3-phosphate 3-phosphatidyltransferase, mitochondrial (Pgs1); EC 2.7.8.5
7. PGP(18:1(11Z)/18:2(9Z,12Z)) + Water => PG(18:1(11Z)/18:2(9Z,12Z)) + Phosphate; enzyme: Phosphatidylglycerophosphatase and protein-tyrosine phosphatase 1 (Ptpmt1)
8. CDP-DG(22:5(7Z,10Z,13Z,16Z,19Z)/22:5(7Z,10Z,13Z,16Z,19Z)) + PG(18:1(11Z)/18:2(9Z,12Z)) => Cytidine monophosphate + CL(18:1(11Z)/18:2(9Z,12Z)/22:5(7Z,10Z,13Z,16Z,19Z)/22:5(7Z,10Z,13Z,16Z,19Z)); enzyme: Cardiolipin synthase (CMP-forming) (Crls1)

## Linked pathways
Glycolysis via Dihydroxyacetone phosphate

## Proteins
Glycerol-3-phosphate acyltransferase 1, mitochondrial (Gpam, Q61586); Phosphatidylglycerophosphatase and protein-tyrosine phosphatase 1 (Ptpmt1, Q66GT5); CDP-diacylglycerol--glycerol-3-phosphate 3-phosphatidyltransferase, mitochondrial (Pgs1, Q8BHF7); Phosphatidate cytidylyltransferase 2 (Cds2, Q99L43); 1-acyl-sn-glycerol-3-phosphate acyltransferase epsilon (Agpat5, Q9D1E8); Cardiolipin synthase (CMP-forming) (Crls1, Q80ZM8); Glycerol-3-phosphate dehydrogenase [NAD(+)], cytoplasmic (Gpd1, P13707)

## Metabolites
CDP-DG(18:1(11Z)/18:2(9Z,12Z)); CDP-DG(22:5(7Z,10Z,13Z,16Z,19Z)/22:5(7Z,10Z,13Z,16Z,19Z)); CL(18:1(11Z)/18:2(9Z,12Z)/22:5(7Z,10Z,13Z,16Z,19Z)/22:5(7Z,10Z,13Z,16Z,19Z)); Coenzyme A; Cytidine monophosphate; Cytidine triphosphate; Dihydroxyacetone phosphate; Glycerol 3-phosphate; Hydrogen Ion; LPA(18:1(11Z)/0:0); Linoleoyl-CoA; NAD; NADH; PA(18:1(11Z)/18:2(9Z,12Z)); PG(18:1(11Z)/18:2(9Z,12Z)); PGP(18:1(11Z)/18:2(9Z,12Z)); Phosphate; Pyrophosphate; Water; cis-Vaccenoyl-CoA